One subsystem of Path2Models BMID000000141877, a genome-scale metabolic model of Streptomyces avermitilis (strain ATCC 31267 / DSM 46492 / JCM 5070 / NCIMB 12804 / NRRL 8165 / MA-4680): 6 reactions and 11 genes.
The model assigns no subsystems; reactions are grouped by the KEGG pathway of their KEGG reaction, so a group may be only a fragment of its pathway. Arrows are two-way because the pipeline did not curate directions.

1. Digalactosylceramide galactohydrolase, EC 3.2.1.22
   H2O + lactosyl-N-acylsphingosine ⇌ D-galactosyl-N-acylsphingosine + D-galactopyranose  (intracellular)
   Genes: SAVERM_RS05905 or SAVERM_RS07840 or SAVERM_RS08695

2. Acylneuraminyl hydrolase, EC 3.2.1.18
   H2O + GM4 ⇌ H(+) + N-acetylneuraminate + D-galactosyl-N-acylsphingosine  (intracellular)
   Genes: SAVERM_RS09720 or SAVERM_RS30590

3. R06099, EC 3.2.1.23
   H2O + lactosyl-N-acylsphingosine ⇌ beta-D-glucosyl-(1<->1)-ceramide + D-galactopyranose  (intracellular)
   Genes: SAVERM_RS07090 or SAVERM_RS09290 or SAVERM_RS11015 or SAVERM_RS13420 or SAVERM_RS38405

4. D-Glucosyl-N-acylsphingosine glucohydrolase, EC 3.2.1.45, 3.2.1.62
   H2O + beta-D-glucosyl-(1<->1)-ceramide ⇌ N-acylsphingosine + D-glucopyranose  (intracellular)
   Genes: SAVERM_RS14125

5. UDP-glucose:N-acylsphingosine D-glucosyltransferase, EC 2.4.1.80
   H(+) + UDP + beta-D-glucosyl-(1<->1)-ceramide ⇌ N-acylsphingosine + UDP-D-glucose(2-)  (intracellular)
   Genes: SAVERM_RS14125

6. UDP-galactose:beta-D-glucosyl-(1<->1)-ceramide beta-1,4-galactosyltransferase, EC 2.4.1.274, 2.4.1.275
   H(+) + UDP + lactosyl-N-acylsphingosine ⇌ beta-D-glucosyl-(1<->1)-ceramide + UDP-alpha-D-galactose  (intracellular)
   Genes: SAVERM_RS07090 or SAVERM_RS09290 or SAVERM_RS11015 or SAVERM_RS13420 or SAVERM_RS38405

Genes: SAVERM_RS05905, SAVERM_RS07840, SAVERM_RS08695, SAVERM_RS09720, SAVERM_RS30590, SAVERM_RS07090, SAVERM_RS09290, SAVERM_RS11015, SAVERM_RS13420, SAVERM_RS38405, SAVERM_RS14125

Subsystem: Sphingolipid metabolism